Clostridium bolteae ATCC BAA-613 (cgj-tang/MAMBO_MCMC_run): Glycine, serine, alanine, and threonine metabolism
Organism: Enterocloster bolteae
7 reactions and 18 genes.
The model file names no subsystems; reactions are grouped by the subsystem or pathway that their identifiers have in BiGG, VMH, KEGG or MetaCyc, so a group may be only a fragment of its pathway.

1. aminopropanol dehydrogenase (APPLDH), EC 1.1.1.75
   ammonioacetone + H+ + NADH -> 1-Aminopropan-2-ol + NAD+  (cytosol)

2. aspartate kinase, irreversible (ASPKi)
   L-aspartate(1-) + ATP -> 4-Phospho-L-aspartate + ADP  (cytosol)
   Genes: 411902.9.peg.1344 or 411902.9.peg.2181 or 411902.9.peg.5264

3. glycerate dehydrogenase (GLYD), EC 1.1.1.29
   H+ + 3-hydroxypyruvate + NADH <-> D-glycerate + NAD+  (cytosol)
   Genes: 0000000.0.peg.4840

4. Glycerate dehydrogenase (NADP) (GLYDy), EC 1.1.1.79, 1.1.1.81
   H+ + 3-hydroxypyruvate + NADPH <-> D-glycerate + NADP+  (cytosol)
   Genes: 0000000.0.peg.4840

5. homoserine dehydrogenase (NADH) (HSDx), EC 1.1.1.3
   L-homoserine + NAD+ <-> L-Aspartate 4-semialdehyde + H+ + NADH  (cytosol)
   Genes: 411902.9.peg.523 or 411902.9.peg.5442

6. 3-Phospho-D-glycerateNAD+ 2-oxidoreductase (PGCDr), EC 1.1.1.95
   3-Phospho-D-glycerate + NAD+ <-> 3-phosphonatooxypyruvate(3-) + H+ + NADH  (cytosol)
   Genes: 411902.9.peg.2056 or 411902.9.peg.2372 or 411902.9.peg.3053 or 411902.9.peg.4877 or 411902.9.peg.5123 or 411902.9.peg.5217 or 411902.9.peg.726 or 411902.9.peg.740 or 411902.9.peg.775

7. Threonine Aldolase (THRAr), EC 4.1.2.5
   L-threonine <-> acetaldehyde + Glycine  (cytosol)
   Genes: 411902.9.peg.1001 or 411902.9.peg.4086 or 411902.9.peg.5030

Genes: 411902.9.peg.1344, 411902.9.peg.2181, 411902.9.peg.5264, 0000000.0.peg.4840, 411902.9.peg.523, 411902.9.peg.5442, 411902.9.peg.2056, 411902.9.peg.2372, 411902.9.peg.3053, 411902.9.peg.4877, 411902.9.peg.5123, 411902.9.peg.5217, 411902.9.peg.726, 411902.9.peg.740, 411902.9.peg.775, 411902.9.peg.1001, 411902.9.peg.4086, 411902.9.peg.5030